# Fatty acid metabolism - Roseburia faecis
KEGG pathway rfc01212
Organism: Roseburia faecis (Prokaryotes > Bacteria > Clostridia > Roseburia)
Derived from the reference map by orthology, which does not show that the pathway is active here.
Class: Pathway map

## Fatty acid biosynthesis, elongation (module M00083, complete in this genome)
1) Acetyl-[acyl-carrier protein] + Malonyl-[acyl-carrier protein] => Acetoacetyl-[acp]. Acetyl-[acyl-carrier protein] + Malonyl-[acyl-carrier protein] <=> Acetoacetyl-[acp] + CO2 + Acyl-carrier protein (R04355, EC 2.3.1.179). Catalysed by 3-oxoacyl-[acyl-carrier-protein] synthase II: fabF (ACIRUI_09410).
2) Acetoacetyl-[acp] => (3R)-3-Hydroxybutanoyl-[acyl-carrier protein]. (3R)-3-Hydroxybutanoyl-[acyl-carrier protein] + NADP+ <=> Acetoacetyl-[acp] + NADPH + H+ (R04533, EC 1.1.1.100). Catalysed by 3-oxoacyl-[acyl-carrier protein] reductase: ymfI (ACIRUI_07730), fabG (ACIRUI_09415), ACIRUI_13555.
3) (3R)-3-Hydroxybutanoyl-[acyl-carrier protein] => But-2-enoyl-[acyl-carrier protein]. (3R)-3-Hydroxybutanoyl-[acyl-carrier protein] <=> But-2-enoyl-[acyl-carrier protein] + H2O (R04428, EC 4.2.1.59). Catalysed by 3-hydroxyacyl-[acyl-carrier-protein] dehydratase: fabZ (ACIRUI_09405), fabZ (ACIRUI_13540).
4) But-2-enoyl-[acyl-carrier protein] => Butyryl-[acp]. Butyryl-[acp] + NAD+ <=> But-2-enoyl-[acyl-carrier protein] + NADH + H+ (R04429, EC 1.3.1.9). Catalysed by enoyl-[acyl-carrier protein] reductase II: fabK (ACIRUI_09425).
5) Butyryl-[acp] + Malonyl-[acyl-carrier protein] => 3-Oxohexanoyl-[acp]. Butyryl-[acp] + Malonyl-[acyl-carrier protein] <=> 3-Oxohexanoyl-[acp] + CO2 + Acyl-carrier protein (R04952, EC 2.3.1.179). Catalysed by 3-oxoacyl-[acyl-carrier-protein] synthase II: fabF.
6) 3-Oxohexanoyl-[acp] => (3R)-3-Hydroxyhexanoyl-[acyl-carrier protein]. (3R)-3-Hydroxyhexanoyl-[acyl-carrier protein] + NADP+ <=> 3-Oxohexanoyl-[acp] + NADPH + H+ (R04953, EC 1.1.1.100). Catalysed by 3-oxoacyl-[acyl-carrier protein] reductase: ymfI, fabG, ACIRUI_13555.
7) (3R)-3-Hydroxyhexanoyl-[acyl-carrier protein] => trans-Hex-2-enoyl-[acp]. (3R)-3-Hydroxyhexanoyl-[acyl-carrier protein] <=> trans-Hex-2-enoyl-[acp] + H2O (R04954, EC 4.2.1.59). Catalysed by 3-hydroxyacyl-[acyl-carrier-protein] dehydratase: fabZ.
8) trans-Hex-2-enoyl-[acp] => Hexanoyl-[acp]. Hexanoyl-[acp] + NAD+ <=> trans-Hex-2-enoyl-[acp] + NADH + H+ (R04955, EC 1.3.1.9). Catalysed by enoyl-[acyl-carrier protein] reductase II: fabK.
9) Hexanoyl-[acp] + Malonyl-[acyl-carrier protein] => 3-Oxooctanoyl-[acp]. Hexanoyl-[acp] + Malonyl-[acyl-carrier protein] <=> 3-Oxooctanoyl-[acp] + CO2 + Acyl-carrier protein (R04957, EC 2.3.1.179). Catalysed by 3-oxoacyl-[acyl-carrier-protein] synthase II: fabF.
10) 3-Oxooctanoyl-[acp] => (3R)-3-Hydroxyoctanoyl-[acyl-carrier protein]. (3R)-3-Hydroxyoctanoyl-[acyl-carrier protein] + NADP+ <=> 3-Oxooctanoyl-[acp] + NADPH + H+ (R04536, EC 1.1.1.100). Catalysed by 3-oxoacyl-[acyl-carrier protein] reductase: ymfI, fabG, ACIRUI_13555.
11) (3R)-3-Hydroxyoctanoyl-[acyl-carrier protein] => trans-Oct-2-enoyl-[acp]. (3R)-3-Hydroxyoctanoyl-[acyl-carrier protein] <=> trans-Oct-2-enoyl-[acp] + H2O (R04537, EC 4.2.1.59). Catalysed by 3-hydroxyacyl-[acyl-carrier-protein] dehydratase: fabZ.
12) trans-Oct-2-enoyl-[acp] => Octanoyl-[acp]. Octanoyl-[acp] + NAD+ <=> trans-Oct-2-enoyl-[acp] + NADH + H+ (R04958, EC 1.3.1.9). Catalysed by enoyl-[acyl-carrier protein] reductase II: fabK.
13) Octanoyl-[acp] + Malonyl-[acyl-carrier protein] => 3-Oxodecanoyl-[acp]. Octanoyl-[acp] + Malonyl-[acyl-carrier protein] <=> 3-Oxodecanoyl-[acp] + CO2 + Acyl-carrier protein (R04960, EC 2.3.1.179). Catalysed by 3-oxoacyl-[acyl-carrier-protein] synthase II: fabF.
14) 3-Oxodecanoyl-[acp] => (3R)-3-Hydroxydecanoyl-[acyl-carrier protein]. (3R)-3-Hydroxydecanoyl-[acyl-carrier protein] + NADP+ <=> 3-Oxodecanoyl-[acp] + NADPH (R04534, EC 1.1.1.100). Catalysed by 3-oxoacyl-[acyl-carrier protein] reductase: ymfI, fabG, ACIRUI_13555.
15) (3R)-3-Hydroxydecanoyl-[acyl-carrier protein] => trans-Dec-2-enoyl-[acp]. (3R)-3-Hydroxydecanoyl-[acyl-carrier protein] <=> trans-Dec-2-enoyl-[acp] + H2O (R04535, EC 4.2.1.59). Catalysed by 3-hydroxyacyl-[acyl-carrier-protein] dehydratase: fabZ.
16) trans-Dec-2-enoyl-[acp] => Decanoyl-[acp]. Decanoyl-[acp] + NAD+ <=> trans-Dec-2-enoyl-[acp] + NADH + H+ (R04961, EC 1.3.1.9). Catalysed by enoyl-[acyl-carrier protein] reductase II: fabK.
17) Decanoyl-[acp] + Malonyl-[acyl-carrier protein] => 3-Oxododecanoyl-[acp]. Decanoyl-[acp] + Malonyl-[acyl-carrier protein] <=> 3-Oxododecanoyl-[acp] + CO2 + Acyl-carrier protein (R04963, EC 2.3.1.179). Catalysed by 3-oxoacyl-[acyl-carrier-protein] synthase II: fabF.
18) 3-Oxododecanoyl-[acp] => (3R)-3-Hydroxydodecanoyl-[acyl-carrier protein]. (3R)-3-Hydroxydodecanoyl-[acyl-carrier protein] + NADP+ <=> 3-Oxododecanoyl-[acp] + NADPH + H+ (R04964, EC 1.1.1.100). Catalysed by 3-oxoacyl-[acyl-carrier protein] reductase: ymfI, fabG, ACIRUI_13555.
19) (3R)-3-Hydroxydodecanoyl-[acyl-carrier protein] => trans-Dodec-2-enoyl-[acp]. (3R)-3-Hydroxydodecanoyl-[acyl-carrier protein] <=> trans-Dodec-2-enoyl-[acp] + H2O (R04965, EC 4.2.1.59). Catalysed by 3-hydroxyacyl-[acyl-carrier-protein] dehydratase: fabZ.
20) trans-Dodec-2-enoyl-[acp] => Dodecanoyl-[acyl-carrier protein]. Dodecanoyl-[acyl-carrier protein] + NAD+ <=> trans-Dodec-2-enoyl-[acp] + NADH + H+ (R04724, EC 1.3.1.9). Catalysed by enoyl-[acyl-carrier protein] reductase II: fabK.
21) Dodecanoyl-[acyl-carrier protein] + Malonyl-[acyl-carrier protein] => 3-Oxotetradecanoyl-[acp]. Dodecanoyl-[acyl-carrier protein] + Malonyl-[acyl-carrier protein] <=> 3-Oxotetradecanoyl-[acp] + CO2 + Acyl-carrier protein (R04726, EC 2.3.1.179). Catalysed by 3-oxoacyl-[acyl-carrier-protein] synthase II: fabF.
22) 3-Oxotetradecanoyl-[acp] => (3R)-3-Hydroxytetradecanoyl-[acyl-carrier protein]. (3R)-3-Hydroxytetradecanoyl-[acyl-carrier protein] + NADP+ <=> 3-Oxotetradecanoyl-[acp] + NADPH + H+ (R04566, EC 1.1.1.100). Catalysed by 3-oxoacyl-[acyl-carrier protein] reductase: ymfI, fabG, ACIRUI_13555.
23) (3R)-3-Hydroxytetradecanoyl-[acyl-carrier protein] => trans-Tetradec-2-enoyl-[acp]. (3R)-3-Hydroxytetradecanoyl-[acyl-carrier protein] <=> trans-Tetradec-2-enoyl-[acp] + H2O (R04568, EC 4.2.1.59). Catalysed by 3-hydroxyacyl-[acyl-carrier-protein] dehydratase: fabZ.
24) trans-Tetradec-2-enoyl-[acp] => Tetradecanoyl-[acp]. Tetradecanoyl-[acp] + NAD+ <=> trans-Tetradec-2-enoyl-[acp] + NADH + H+ (R04966, EC 1.3.1.9). Catalysed by enoyl-[acyl-carrier protein] reductase II: fabK.
25) Tetradecanoyl-[acp] + Malonyl-[acyl-carrier protein] => 3-Oxohexadecanoyl-[acp]. Tetradecanoyl-[acp] + Malonyl-[acyl-carrier protein] <=> 3-Oxohexadecanoyl-[acp] + CO2 + Acyl-carrier protein (R04968, EC 2.3.1.179). Catalysed by 3-oxoacyl-[acyl-carrier-protein] synthase II: fabF.
26) 3-Oxohexadecanoyl-[acp] => (3R)-3-Hydroxypalmitoyl-[acyl-carrier protein]. (3R)-3-Hydroxypalmitoyl-[acyl-carrier protein] + NADP+ <=> 3-Oxohexadecanoyl-[acp] + NADPH + H+ (R04543, EC 1.1.1.100). Catalysed by 3-oxoacyl-[acyl-carrier protein] reductase: ymfI, fabG, ACIRUI_13555.
27) (3R)-3-Hydroxypalmitoyl-[acyl-carrier protein] => trans-Hexadec-2-enoyl-[acp]. (3R)-3-Hydroxypalmitoyl-[acyl-carrier protein] <=> trans-Hexadec-2-enoyl-[acp] + H2O (R04544, EC 4.2.1.59). Catalysed by 3-hydroxyacyl-[acyl-carrier-protein] dehydratase: fabZ.
28) trans-Hexadec-2-enoyl-[acp] => Hexadecanoyl-[acp]. Hexadecanoyl-[acp] + NAD+ <=> trans-Hexadec-2-enoyl-[acp] + NADH + H+ (R04969, EC 1.3.1.9). Catalysed by enoyl-[acyl-carrier protein] reductase II: fabK.

## Fatty acid biosynthesis, initiation (module M00082, partly present)
1) Acetyl-CoA => Malonyl-CoA. Reaction R00742. No gene is listed for this step.
2) Malonyl-CoA => Malonyl-[acyl-carrier protein]. Malonyl-CoA + Acyl-carrier protein <=> CoA + Malonyl-[acyl-carrier protein] (R01626, EC 2.3.1.39). Catalysed by [acyl-carrier-protein] S-malonyltransferase: fabD (ACIRUI_09420).
3) From the substrate of step 1: Acetyl-CoA => Acetyl-[acyl-carrier protein]. Reaction R01624. No gene is listed for this step.
4) Acetyl-[acyl-carrier protein] + Malonyl-[acyl-carrier protein] => Acetoacetyl-[acp]. Reaction R04355 (fabF), as in step 1 of module M00083.
  Alternative to steps 3-4: Acetyl-CoA + Malonyl-[acyl-carrier protein] => Acetoacetyl-[acp]. Acetyl-CoA + Malonyl-[acyl-carrier protein] <=> Acetoacetyl-[acp] + CoA + CO2 (R10707, EC 2.3.1.180). Catalysed by 3-oxoacyl-[acyl-carrier-protein] synthase III: ACIRUI_09395.

## Further reactions
  Hexanoyl-CoA => trans-Hex-2-enoyl-CoA. Hexanoyl-CoA + FAD <=> trans-Hex-2-enoyl-CoA + FADH2 (R04751, EC 1.3.8.1). Catalysed by butyryl-CoA dehydrogenase: ACIRUI_07810.
  3-Oxohexanoyl-CoA <=> Butanoyl-CoA + Acetyl-CoA. Acetyl-CoA + Butanoyl-CoA <=> CoA + 3-Oxohexanoyl-CoA (R01177, EC 2.3.1.9). Catalysed by acetyl-CoA C-acetyltransferase: ACIRUI_07820.
  Butanoyl-CoA <=> Crotonoyl-CoA. Butanoyl-CoA + FAD <=> FADH2 + Crotonoyl-CoA (R01175, EC 1.3.8.1). Catalysed by butyryl-CoA dehydrogenase: ACIRUI_07810.
  Acetoacetyl-CoA <=> Acetyl-CoA. 2 Acetyl-CoA <=> CoA + Acetoacetyl-CoA (R00238, EC 2.3.1.9). Catalysed by acetyl-CoA C-acetyltransferase: ACIRUI_07820.
  Hexadecanoyl-[acp] => 3-Oxostearoyl-[acp]. Hexadecanoyl-[acp] + Malonyl-[acyl-carrier protein] <=> 3-Oxostearoyl-[acp] + Acyl-carrier protein + CO2 (R07762, EC 2.3.1.179). Catalysed by 3-oxoacyl-[acyl-carrier-protein] synthase II: fabF.
  3-Oxostearoyl-[acp] => (3R)-3-Hydroxyoctadecanoyl-[acyl-carrier protein]. 3-Oxostearoyl-[acp] + NADPH + H+ <=> (3R)-3-Hydroxyoctadecanoyl-[acyl-carrier protein] + NADP+ (R07763, EC 1.1.1.100). Catalysed by 3-oxoacyl-[acyl-carrier protein] reductase: ymfI, fabG, ACIRUI_13555.
  (3R)-3-Hydroxyoctadecanoyl-[acyl-carrier protein] => (2E)-Octadecenoyl-[acp]. (3R)-3-Hydroxyoctadecanoyl-[acyl-carrier protein] <=> (2E)-Octadecenoyl-[acp] + H2O (R07764, EC 2.3.1.-, 4.2.1.-). Catalysed by 3-hydroxyacyl-[acyl-carrier-protein] dehydratase: fabZ.
  (2E)-Octadecenoyl-[acp] => Octadecanoyl-[acyl-carrier protein]. (2E)-Octadecenoyl-[acp] + NADH + H+ <=> Octadecanoyl-[acyl-carrier protein] + NAD+ (R07765, EC 1.3.1.9). Catalysed by enoyl-[acyl-carrier protein] reductase II: fabK.

## Modules complete in this genome
  Fatty acid biosynthesis, elongation (M00083)
